Murein Biosynthesis in an organism or community that the file does not name
Subsystem of 504_or_mb1_mdr_rdr_dp_mb2_lib_bz_fix (JorgeAEP/JorgeEspejel_MasterThesis), a genome-scale metabolic model of an organism or community that the file does not name. It holds 16 reactions and 11 genes.
The model file names no subsystems; reactions are grouped by the subsystem or pathway that their identifiers have in BiGG, VMH, KEGG or MetaCyc, so a group may be only a fragment of its pathway.

reaction | equation | compartment | EC | gene rule | PMID
N-Acetylneuraminate pyruvate-lyase | N-Acetyl-D-mannosamine + H2O + Phosphoenolpyruvate <-> N-Acetylneuraminate + Phosphate | cytosol | 2.5.1.56 | - | -
Murein polymerizing transglycosylase | 2 Undecaprenyl-diphospho-N-acetylmuramoyl-(N-acetylglucosamine)-L-ala-D-glu-meso-2,6-diaminopimeloyl-D-ala-D-ala [cytosol] -> 2 H+ [cytosol] + Two linked disacharide pentapeptide murein units (uncrosslinked, middle of chain) [periplasm] + 2 Undecaprenyl diphosphate [cytosol] | several | - | BJFLDI_01558 or BJFLDI_03006 or BJFLDI_04284 or (BJFLDI_03006 and BJFLDI_04284) or (BJFLDI_03656 and BJFLDI_04284) or (BJFLDI_01558 and BJFLDI_03656 and BJFLDI_04284) or (BJFLDI_01568 and BJFLDI_03656 and BJFLDI_04284) or (BJFLDI_03006 and BJFLDI_03656 and BJFLDI_04284) | -
Murein crosslinking transpeptidase 1A:(A2pm->D-ala) (periplasm) | Two linked disacharide pentapeptide murein units (uncrosslinked, middle of chain) -> D-Alanine + Two disacharide linked murein units, pentapeptide crosslinked tetrapeptide (A2pm->D-ala) (middle of chain) | periplasm | - | BJFLDI_03006 or BJFLDI_03401 or BJFLDI_03651 or (BJFLDI_03006 and BJFLDI_03401) | -
Murein D,D-carboxypeptidase (murein5px4p) (periplasm) | H2O + Two disacharide linked murein units, pentapeptide crosslinked tetrapeptide (A2pm->D-ala) (middle of chain) -> D-Alanine + Two disacharide linked murein units, tetrapeptide corsslinked tetrapeptide (A2pm->D-ala) (middle of chain) | periplasm | 3.4.16.4 | BJFLDI_00692 or BJFLDI_02200 or BJFLDI_02399 | -
Murein L,D-carboxypeptidase (murein5px4p) (periplasm) | H2O + Two disacharide linked murein units, pentapeptide crosslinked tetrapeptide (A2pm->D-ala) (middle of chain) -> D-Alanyl-D-alanine + Two disacharide linked murein units, tripeptide crosslinked tetrapeptide (A2pm->D-ala) (middle of chain) | periplasm | 3.4.17.13 | BJFLDI_05706 | -
Murein crosslinking transpeptidase 1B:(A2pm->A2pm) (periplasm) | Two linked disacharide pentapeptide murein units (uncrosslinked, middle of chain) -> D-Alanyl-D-alanine + Two disacharide linked murein units, pentapeptide corsslinked tripeptide (A2pm->A2pm) (middle of chain) | periplasm | - | BJFLDI_03006 or BJFLDI_05706 | -
Murein L,D-carboxypeptidase (murein5px3p) (periplasm) | H2O + Two disacharide linked murein units, pentapeptide corsslinked tripeptide (A2pm->A2pm) (middle of chain) -> D-Alanyl-D-alanine + Two disacharide linked murein units, tripeptide crosslinked tripeptide (A2pm->A2pm) (middle of chain) | periplasm | 3.4.17.13 | BJFLDI_05706 | -
Murein D,D-carboxypeptidase (murein5p5p) (periplasm) | H2O + Two linked disacharide pentapeptide murein units (uncrosslinked, middle of chain) -> D-Alanine + Two linked disacharide pentapeptide and tetrapeptide murein units (uncrosslinked, middle of chain) | periplasm | 3.4.16.4 | BJFLDI_00692 or BJFLDI_02200 or BJFLDI_02399 | -
Murein D,D-carboxypeptidase (murein5p4p) (periplasm) | H2O + Two linked disacharide pentapeptide and tetrapeptide murein units (uncrosslinked, middle of chain) -> D-Alanine + Two linked disacharide tetrapeptide murein units (uncrosslinked, middle of chain) | periplasm | 3.4.16.4 | BJFLDI_00692 or BJFLDI_02200 or BJFLDI_02399 | -
Murein L,D-carboxypeptidase (murein4p4p) (periplasm) | H2O + Two linked disacharide tetrapeptide murein units (uncrosslinked, middle of chain) -> D-Alanine + Two linked disacharide tetrapeptide and tripeptide murein units (uncrosslinked, middle of chain) | periplasm | 3.4.17.13 | BJFLDI_05706 | -
Murein L,D-carboxypeptidase (murein4p3p) (periplasm) | H2O + Two linked disacharide tetrapeptide and tripeptide murein units (uncrosslinked, middle of chain) -> D-Alanine + Two linked disacharide tripeptide murein units (uncrosslinked, middle of chain) | periplasm | 3.4.17.13 | BJFLDI_05706 | -
Murein L,D-carboxypeptidase (murein5p5p) (periplasm) | H2O + Two linked disacharide pentapeptide murein units (uncrosslinked, middle of chain) -> D-Alanyl-D-alanine + Two linked disacharide pentapeptide and tripeptide murein units (uncrosslinked, middle of chain) | periplasm | 3.4.17.13 | BJFLDI_05706 | -
Murein D,D-carboxypeptidase (murein5p3p) (periplasm) | H2O + Two linked disacharide pentapeptide and tripeptide murein units (uncrosslinked, middle of chain) -> D-Alanine + Two linked disacharide tetrapeptide and tripeptide murein units (uncrosslinked, middle of chain) | periplasm | 3.4.16.4 | BJFLDI_00692 or BJFLDI_02200 or BJFLDI_02399 | -
Murein polymerizing transglycosylase 2 (three linked units) | Two linked disacharide pentapeptide murein units (uncrosslinked, middle of chain) [periplasm] + Undecaprenyl-diphospho-N-acetylmuramoyl-(N-acetylglucosamine)-L-ala-D-glu-meso-2,6-diaminopimeloyl-D-ala-D-ala [cytosol] -> H+ [cytosol] + Three linked disacharide pentapeptide murein units (uncrosslinked, middle of chain) [periplasm] + Undecaprenyl diphosphate [cytosol] | several | - | BJFLDI_01558 or BJFLDI_03006 or BJFLDI_04284 or (BJFLDI_03006 and BJFLDI_04284) or (BJFLDI_03656 and BJFLDI_04284) or (BJFLDI_01558 and BJFLDI_03656 and BJFLDI_04284) or (BJFLDI_01568 and BJFLDI_03656 and BJFLDI_04284) or (BJFLDI_03006 and BJFLDI_03656 and BJFLDI_04284) | -
Murein crosslinking transpeptidase 1A:(A2pm->D-ala) (periplasm) | Three linked disacharide pentapeptide murein units (uncrosslinked, middle of chain) -> 2 D-Alanine + Three disacharide linked murein units (pentapeptide crosslinked tetrapeptide (A2pm->D-ala) tetrapeptide corsslinked tetrapeptide (A2pm->D-ala)) (middle of chain) | periplasm | - | BJFLDI_03006 or BJFLDI_03401 or BJFLDI_03651 or (BJFLDI_03006 and BJFLDI_03401) | -
Murein D,D-carboxypeptidase (murein5px4px4p) (periplasm) | H2O + Three disacharide linked murein units (pentapeptide crosslinked tetrapeptide (A2pm->D-ala) tetrapeptide corsslinked tetrapeptide (A2pm->D-ala)) (middle of chain) -> D-Alanine + Three disacharide linked murein units (tetrapeptide crosslinked tetrapeptide (A2pm->D-ala) & tetrapeptide corsslinked tetrapeptide (A2pm->D-ala)) (middle of chain) | periplasm | 3.4.16.4 | BJFLDI_00692 or BJFLDI_02200 or BJFLDI_02399 | -